One subsystem of SRR9274596.asm1 (Gibbons-Lab/2021_microbiome_course_data), a genome-scale metabolic model of an organism or community that the file does not name: 5 reactions and 4 genes.
The model file names no subsystems; reactions are grouped by the subsystem or pathway that their identifiers have in BiGG, VMH, KEGG or MetaCyc, so a group may be only a fragment of its pathway.

1. GABA transport via ABC system  periplasm
   4-Aminobutanoate [periplasm] + ATP [cytosol] + H2O [cytosol] -> 4-Aminobutanoate [cytosol] + ADP [cytosol] + H+ [cytosol] + Phosphate [cytosol]
   Genes: k141_264_11

2. Carnosine transport via ABC system  periplasm
   ATP [cytosol] + L-Carnosine [periplasm] + H2O [cytosol] -> ADP [cytosol] + L-Carnosine [cytosol] + H+ [cytosol] + Phosphate [cytosol]

3. Phenylacetaldehyde transport via ABC system  periplasm
   ATP [cytosol] + H2O [cytosol] + Phenylacetaldehyde [periplasm] -> ADP [cytosol] + H+ [cytosol] + Phenylacetaldehyde [cytosol] + Phosphate [cytosol]
   Genes: k141_371_3

4. Phenyl ethylamine transport via ABC system  periplasm
   ATP [cytosol] + H2O [cytosol] + Phenethylamine [periplasm] -> ADP [cytosol] + H+ [cytosol] + Phenethylamine [cytosol] + Phosphate [cytosol]
   Genes: k141_371_3

5. Siroheme transport via ABC system  periplasm to cytosol
   ATP [cytosol] + H2O [cytosol] + Siroheme [periplasm] -> ADP [cytosol] + H+ [cytosol] + Phosphate [cytosol] + Siroheme [cytosol]
   Genes: k141_194_6 and k141_483_25

Genes: k141_264_11, k141_371_3, k141_194_6, k141_483_25

Subsystem: Transport, ABC system